Steroid hormone biosynthesis in Rikenella microfusus (metagenomic species pangenome msp_0711c)
Subsystem of Gut microbiome atlas model msp_0711c, a genome-scale metabolic model of Rikenella microfusus (metagenomic species pangenome msp_0711c). It holds 4 reactions.
The model file names no subsystems; reactions are grouped by the subsystem or pathway that their identifiers have in BiGG, VMH, KEGG or MetaCyc, so a group may be only a fragment of its pathway.

reaction | equation | compartment | EC | gene rule | PMID
rxn02444: 3beta-Hydroxyandrost-5-en-17-one 3-sulfate sulfohydrolase | H2O + Dehydroepiandrosterone sulfate -> Sulfate + H+ + DHA | cytosol | 3.1.6.2 | - | -
rxn14180: Cholesterol-sulfate sulfohydrolase | Sulfate + Cholesterol <-> H2O + Cholesterol sulfate | cytosol | 3.1.6.2 | - | -
rxn14238: Pregnenolone-sulfate sulfohydrolase | Sulfate + Pregnenolone <-> H2O + Pregnenolone sulfate | cytosol | 3.1.6.2 | - | -
rxn02798: Estrone 3-sulfate sulfohydrolase | H2O + Estrone 3-sulfate -> Sulfate + H+ + Estrone | cytosol | 3.1.6.1 | - | -